Path2Models BMID000000141925: Alanine, aspartate and glutamate metabolism
Organism: Caulobacter segnis (strain ATCC 21756 / DSM 7131 / JCM 7823 / NBRC 15250 / LMG 17158 / TK0059)
28 reactions and 48 genes.
The model assigns no subsystems; reactions are grouped by the KEGG pathway of their KEGG reaction, so a group may be only a fragment of its pathway. Arrows are two-way because the pipeline did not curate directions.

- H2O + L-glutamine zwitterion + 5-phosphoribosyl diphosphate <=> diphosphate(3-) + 5-phosphonato-D-ribosylaminium(1-) + L-glutamate in the intracellular. 5-phosphoribosylamine:diphosphate phospho-alpha-D-ribosyltransferase (glutamate-amidating) (EC 2.4.2.14), encoded by Cseg_2318 or MetaCyc_GHVG_2354_MONOMER.
- H2O + 2 ATP + L-glutamine zwitterion + bicarbonate <=> 2 H(+) + carbamoyl phosphate(2-) + 2 ADP + L-glutamate + phosphate in the intracellular. hydrogen-carbonate:L-glutamine amido-ligase (ADP-forming, carbamate-phosphorylating) (EC 6.3.5.5), encoded by Cseg_0947 or Cseg_0965 or MetaCyc_GHVG_960_MONOMER or MetaCyc_GHVG_978_MONOMER or MetaCyc_GHVG_2856_MONOMER or MetaCyc_GHVG_2869_MONOMER.
- H(+) + N-carbamoyl-L-aspartate(2-) + phosphate <=> carbamoyl phosphate(2-) + L-aspartate(1-) in the intracellular. carbamoyl-phosphate:L-aspartate carbamoyltransferase (EC 2.1.3.2), encoded by Cseg_2774 or MetaCyc_GHVG_2813_MONOMER.
- H(+) + IMP(2-) + L-aspartate(1-) + GTP <=> 2 H(+) + GDP(2-) + N(6)-(1,2-dicarboxylatoethyl)-AMP(4-) + phosphate in the intracellular. IMP:L-aspartate ligase (GDP-forming) (EC 6.3.4.4), encoded by Cseg_0857 or MetaCyc_GHVG_870_MONOMER.
- AMP + fumarate(2-) <=> N(6)-(1,2-dicarboxylatoethyl)-AMP(4-) in the intracellular. N6-(1,2-dicarboxyethyl)AMP AMP-lyase (fumarate-forming) (EC 4.3.2.2), encoded by Cseg_1222 or MetaCyc_GHVG_1243_MONOMER.
- H2O + ATP + L-glutamine zwitterion + L-aspartate(1-) <=> H(+) + diphosphate(3-) + AMP + L-asparagine zwitterion + L-glutamate in the intracellular. L-aspartate:L-glutamine amido-ligase (AMP-forming) (EC 6.3.5.4), encoded by Cseg_2564 or Cseg_4091 or Cseg_4092 or MetaCyc_GHVG_2600_MONOMER.
- H(+) + diphosphate(3-) + AMP + L-asparagine zwitterion <=> NH4(+) + ATP + L-aspartate(1-) in the intracellular. L-aspartate:ammonia ligase (AMP-forming) (EC 6.3.1.1, 6.3.5.4), encoded by Cseg_2564 or MetaCyc_GHVG_2600_MONOMER.
- D-aspartate(1-) <=> L-aspartate(1-) in the intracellular. aspartate racemase (EC 5.1.1.13), encoded by Cseg_0644 or Cseg_1394 or MetaCyc_GHVG_655_MONOMER or MetaCyc_GHVG_1416_MONOMER.
- H2O + dioxygen + L-aspartate(1-) <=> NH4(+) + hydrogen peroxide + oxaloacetate in the intracellular. L-Aspartic acid:oxygen oxidoreductase (deaminating) (EC 1.4.3.15, 1.4.3.16, 1.4.3.2), encoded by Cseg_3423.
- H2O + L-alanine zwitterion + NAD(+) <=> H(+) + NADH(2-) + NH4(+) + pyruvate in the intracellular. L-Alanine:NAD+ oxidoreductase (deaminating) (EC 1.4.1.1), encoded by Cseg_4059 or MetaCyc_GHVG_4115_MONOMER.
- 2 H(+) + NADH(2-) + succinate(2-) <=> 4-oxobutanoate + H2O + NAD(+) in the intracellular. Succinate-semialdehyde:NAD+ oxidoreductase (EC 1.2.1.16, 1.2.1.24), encoded by Cseg_0814.
- H(+) + NADH(2-) + 2-oxoglutarate + L-glutamine zwitterion <=> NAD(+) + 2 L-glutamate in the intracellular. L-glutamate:NAD+ oxidoreductase (transaminating) (EC 1.4.1.14), encoded by Cseg_4091 or Cseg_4092 or Cseg_0084 or Cseg_1459 or Cseg_2564 or MetaCyc_GHVG_4149_MONOMER.
- oxaloacetate + L-glutamate <=> 2-oxoglutarate + L-aspartate(1-) in the intracellular. L-Aspartate:2-oxoglutarate aminotransferase (EC 2.6.1.1), encoded by Cseg_1459 or MetaCyc_GHVG_1481_MONOMER.
- H(+) + 2-oxoglutarate + L-glutamine zwitterion + NADPH <=> NADP(+) + 2 L-glutamate in the intracellular. L-Glutamate:NADP+ oxidoreductase (transaminating) (EC 1.4.1.13), encoded by Cseg_4091 or Cseg_4092 or Cseg_0084 or Cseg_1459 or Cseg_2564 or MetaCyc_GHVG_4149_MONOMER.
- H2O + NAD(+) + L-glutamate <=> H(+) + NADH(2-) + NH4(+) + 2-oxoglutarate in the intracellular. L-glutamate:NAD+ oxidoreductase (deaminating) (EC 1.4.1.2, 1.4.1.3, 1.4.1.4), encoded by Cseg_0084 or Cseg_1459 or Cseg_4091 or Cseg_4092 or MetaCyc_GHVG_85_MONOMER.
- H2O + NADP(+) + L-glutamate <=> H(+) + NH4(+) + 2-oxoglutarate + NADPH in the intracellular. L-Glutamate:NADP+ oxidoreductase (deaminating) (EC 1.4.1.13, 1.4.1.2, 1.4.1.3, 1.4.1.4), encoded by Cseg_0084 or Cseg_1459 or Cseg_4091 or Cseg_4092 or MetaCyc_GHVG_4149_MONOMER.
- pyruvate + L-glutamate <=> 2-oxoglutarate + L-alanine zwitterion in the intracellular. L-Alanine:2-oxoglutarate aminotransferase (EC 2.6.1.2), encoded by Cseg_4059 or Cseg_1459.
- 4-oxobutanoate + L-glutamate <=> 4-aminobutanoate + 2-oxoglutarate in the intracellular. 4-aminobutanoate:2-oxoglutarate aminotransferase (EC 2.6.1.19), encoded by MetaCyc_GHVG_835_MONOMER.
- pyruvate + glycine <=> L-alanine zwitterion + glyoxylate in the intracellular. L-Alanine:glyoxylate aminotransferase (EC 2.6.1.44), encoded by Cseg_4059.
- pyruvate + L-aspartate(1-) <=> L-alanine zwitterion + oxaloacetate in the intracellular. L-alanine:oxaloacetate aminotransferase (EC 2.6.1.12), encoded by Cseg_4059.
- H(+) + L-glutamine zwitterion + ADP + phosphate <=> NH4(+) + ATP + L-glutamate in the intracellular. L-Glutamate:ammonia ligase (ADP-forming) (EC 6.3.1.2), encoded by Cseg_0816 or Cseg_0823 or Cseg_2257 or Cseg_3881 or MetaCyc_GHVG_2293_MONOMER.
- H2O + L-glutamine zwitterion <=> NH4(+) + L-glutamate in the intracellular. L-Glutamine amidohydrolase (EC 1.4.1.13, 1.4.7.1, 3.5.1.2, 3.5.1.38, 4.3.3.6, 6.3.5.4, 6.3.5.5), encoded by Cseg_3881 or Cseg_0816 or Cseg_0823 or Cseg_2257 or MetaCyc_GHVG_960_MONOMER or MetaCyc_GHVG_978_MONOMER or MetaCyc_GHVG_2600_MONOMER or MetaCyc_GHVG_2856_MONOMER or MetaCyc_GHVG_2869_MONOMER or MetaCyc_GHVG_4149_MONOMER or MetaCyc_GHVG_3935_MONOMER or MetaCyc_GHVG_4150_MONOMER.
- L-glutamine zwitterion + beta-D-fructofuranose 6-phosphate(2-) <=> 2-ammonio-2-deoxy-D-glucopyranose 6-phosphate(1-) + L-glutamate in the intracellular. L-glutamine:D-fructose-6-phosphate isomerase (deaminating) (EC 2.6.1.16), encoded by Cseg_0114 or Cseg_3143 or MetaCyc_GHVG_115_MONOMER or MetaCyc_GHVG_3190_MONOMER.
- NH4(+) + L-aspartate(1-) <=> L-asparagine zwitterion + H2O in the intracellular. L-Asparagine amidohydrolase (EC 3.5.1.1, 3.5.1.38, 3.5.5.4), encoded by Cseg_2564.
- 3 H(+) + carbamoyl phosphate(2-) + 2 ADP + phosphate <=> CO(2) + NH4(+) + H2O + 2 ATP in the intracellular. Carbon-dioxide:ammonia ligase (ADP-forming,carbamate-phosphorylating) (EC 6.3.4.16), encoded by MetaCyc_GHVG_960_MONOMER or MetaCyc_GHVG_978_MONOMER or MetaCyc_GHVG_2856_MONOMER or MetaCyc_GHVG_2869_MONOMER.
- 2 H(+) + succinate(2-) + NADPH <=> 4-oxobutanoate + H2O + NADP(+) in the intracellular. Succinate-semialdehyde:NADP+ oxidoreductase (EC 1.2.1.16, 1.2.1.79), encoded by Cseg_0814 or MetaCyc_GHVG_827_MONOMER.
- H(+) + diphosphate(3-) + AMP + (N(omega)-L-arginino)succinate(1-) <=> L-citrulline zwitterion + ATP + L-aspartate(1-) in the intracellular. L-Citrulline:L-aspartate ligase (AMP-forming) (EC 6.3.4.5), encoded by Cseg_0126 or MetaCyc_GHVG_127_MONOMER.
- L-argininium(1+) + fumarate(2-) <=> (N(omega)-L-arginino)succinate(1-) in the intracellular. 2-(Nomega-L-arginino)succinate arginine-lyase (fumarate-forming) (EC 4.3.2.1), encoded by Cseg_2862 or MetaCyc_GHVG_2903_MONOMER.